Pentose phosphate pathway in Gardnerella vaginalis (strain HMP9231)
Subsystem of Path2Models BMID000000142176, a genome-scale metabolic model of Gardnerella vaginalis (strain HMP9231). It holds 18 reactions and 19 genes.
The model assigns no subsystems; reactions are grouped by the KEGG pathway of their KEGG reaction, so a group may be only a fragment of its pathway. Arrows are two-way because the pipeline did not curate directions.

- D-fructofuranose 1,6-bisphosphate(4-) <-> D-glyceraldehyde 3-phosphate + glycerone phosphate in the intracellular. D-fructose-1,6-bisphosphate D-glyceraldehyde-3-phosphate-lyase (glycerone-phosphate-forming) (EC 4.1.2.13), encoded by HMPREF9231_1338. KEGG R01068, R01070.
- D-glyceraldehyde 3-phosphate + acetaldehyde <-> 2-deoxy-D-ribofuranose 5-phosphate(2-) in the intracellular. 2-deoxy-D-ribose-5-phosphate acetaldehyde-lyase (D-glyceraldehyde-3-phosphate-forming) (EC 4.1.2.4), encoded by HMPREF9231_0152. KEGG R01066.
- H(+) + 2-deoxy-D-ribofuranose 5-phosphate(2-) + ADP <-> ATP + Deoxyribose in the intracellular. R02750 (EC 2.7.1.15), encoded by HMPREF9231_0080 or HMPREF9231_0149 or HMPREF9231_0377. KEGG R02750.
- sedoheptulose 7-phosphate(2-) + D-glyceraldehyde 3-phosphate <-> D-xylulose 5-phosphate(2-) + D-ribose 5-phosphate in the intracellular. Sedoheptulose-7-phosphate:D-glyceraldehyde-3-phosphate glycolaldehyde transferase (EC 2.2.1.1), encoded by HMPREF9231_0780. KEGG R01641.
- H(+) + AMP + 5-phosphoribosyl diphosphate <-> ATP + D-ribose 5-phosphate in the intracellular. ATP:D-ribose-5-phosphate diphosphotransferase (EC 2.7.6.1), encoded by HMPREF9231_0378 or HMPREF9231_0708. KEGG R01049.
- H(+) + ADP + D-ribose 5-phosphate <-> ATP + beta-D-ribose in the intracellular. ATP:D-ribose 5-phosphotransferase (EC 2.7.1.15), encoded by HMPREF9231_0080 or HMPREF9231_0149 or HMPREF9231_0377. KEGG R01051.
- D-ribulose 5-phosphate(2-) <-> D-ribose 5-phosphate in the intracellular. D-ribose-5-phosphate aldose-ketose-isomerase (EC 5.3.1.20, 5.3.1.6), encoded by HMPREF9231_1170. KEGG R01056.
- alpha-D-ribose 1-phosphate(2-) <-> D-ribose 5-phosphate in the intracellular. D-Ribose 1,5-phosphomutase (EC 5.4.2.2, 5.4.2.7), encoded by HMPREF9231_1168. KEGG R01057.
- D-xylulose 5-phosphate(2-) <-> D-ribulose 5-phosphate(2-) in the intracellular. D-Ribulose-5-phosphate 3-epimerase (EC 5.1.3.1), encoded by HMPREF9231_0758. KEGG R01529.
- CO(2) + D-ribulose 5-phosphate(2-) + NADPH <-> 6-phosphonatooxy-D-gluconate + NADP(+) in the intracellular. 6-phospho-D-gluconate:NADP+ 2-oxidoreductase (decarboxylating) (EC 1.1.1.-, 1.1.1.44), encoded by HMPREF9231_0192 or HMPREF9231_1258. KEGG R01528.
- H2O + 6-O-phosphono-D-glucono-1,5-lactone <-> H(+) + 6-phosphonatooxy-D-gluconate in the intracellular. 6-Phospho-D-glucono-1,5-lactone lactonohydrolase (EC 3.1.1.31), encoded by HMPREF9231_0193. KEGG R02035.
- H(+) + 6-phosphonatooxy-D-gluconate + ADP <-> ATP + D-gluconate in the intracellular. ATP:D-Gluconate 6-phosphotransferase (EC 2.7.1.12), encoded by HMPREF9231_1260. KEGG R01737.
- H(+) + 6-O-phosphono-D-glucono-1,5-lactone + NADPH <-> NADP(+) + beta-D-glucose 6-phosphate(2-) in the intracellular. D-glucose-6-phosphate:NADP+ 1-oxidoreductase (EC 1.1.1.49), encoded by HMPREF9231_0195. KEGG R00835, R02736.
- alpha-D-glucose 6-phosphate(2-) <-> beta-D-glucose 6-phosphate(2-) in the intracellular. alpha-D-Glucose 6-phosphate ketol-isomerase (EC 5.1.3.15, 5.3.1.9), encoded by HMPREF9231_0314. KEGG R02739.
- D-xylulose 5-phosphate(2-) + D-erythrose 4-phosphate(2-) <-> D-glyceraldehyde 3-phosphate + beta-D-fructofuranose 6-phosphate(2-) in the intracellular. D-Fructose 6-phosphate:D-glyceraldehyde-3-phosphate glycolaldehyde transferase (EC 2.2.1.1), encoded by HMPREF9231_0780. KEGG R01067, R01830.
- D-erythrose 4-phosphate(2-) + beta-D-fructofuranose 6-phosphate(2-) <-> sedoheptulose 7-phosphate(2-) + D-glyceraldehyde 3-phosphate in the intracellular. sedoheptulose-7-phosphate:D-glyceraldehyde-3-phosphate glyceronetransferase (EC 2.2.1.2), encoded by HMPREF9231_0781. KEGG R01827, R08575.
- beta-D-fructofuranose 6-phosphate(2-) <-> alpha-D-glucose 6-phosphate(2-) in the intracellular. alpha-D-Glucose 6-phosphate ketol-isomerase (EC 5.3.1.9), encoded by HMPREF9231_0314. KEGG R02740.
- beta-D-fructofuranose 6-phosphate(2-) <-> D-arabino-hex-3-ulose 6-phosphate(2-) in the intracellular. D-arabino-hex-3-ulose-6-phosphate isomerase (EC 5.3.1.27), encoded by HMPREF9231_0283. KEGG R05339, R09780.